Metabolic pathways - Herbaspirillum rubrisubalbicans (part 1 of 8)
KEGG pathway hrb01100
Organism: Herbaspirillum rubrisubalbicans (Prokaryotes > Bacteria > Betaproteobacteria > Herbaspirillum)
The steps and any description are KEGG's general ones. This genome's genes are matched to them by orthology.
Class: Pathway map

[Fatty acid biosynthesis, elongation (module M00083, complete in this genome)]
(1) Acetyl-[acyl-carrier protein] + Malonyl-[acyl-carrier protein] <=> Acetoacetyl-[acp]. Acetyl-[acyl-carrier protein] + Malonyl-[acyl-carrier protein] <=> Acetoacetyl-[acp] + CO2 + Acyl-carrier protein (R04355, EC 2.3.1.179, 2.3.1.41). Catalysed by 3-oxoacyl-[acyl-carrier-protein] synthase I: fabF (Hrubri_3682); 3-oxoacyl-[acyl-carrier-protein] synthase II: fabF1 (Hrubri_1811), fabF (Hrubri_3685).
(2) Acetoacetyl-[acp] <=> (3R)-3-Hydroxybutanoyl-[acyl-carrier protein]. (3R)-3-Hydroxybutanoyl-[acyl-carrier protein] + NADP+ <=> Acetoacetyl-[acp] + NADPH + H+ (R04533, EC 1.1.1.100). Catalysed by 3-oxoacyl-[acyl-carrier protein] reductase: Hrubri_1159, fabG (Hrubri_1287), fabG (Hrubri_1809), tsaC (Hrubri_2134), fabG (Hrubri_2853), fabG (Hrubri_3684), fabG (Hrubri_3781).
(3) (3R)-3-Hydroxybutanoyl-[acyl-carrier protein] <=> But-2-enoyl-[acyl-carrier protein]. (3R)-3-Hydroxybutanoyl-[acyl-carrier protein] <=> But-2-enoyl-[acyl-carrier protein] + H2O (R04428, EC 4.2.1.59). Catalysed by 3-hydroxyacyl-[acyl-carrier-protein] dehydratase: fabZ (Hrubri_2070).
(4) But-2-enoyl-[acyl-carrier protein] <=> Butyryl-[acp]. Butyryl-[acp] + NAD+ <=> But-2-enoyl-[acyl-carrier protein] + NADH + H+ (R04429, EC 1.3.1.9). Catalysed by enoyl-[acyl-carrier protein] reductase I: fabI (Hrubri_3433). Alternatively: Butyryl-[acp] + NADP+ <=> But-2-enoyl-[acyl-carrier protein] + NADPH + H+ (R04430, EC 1.3.1.10). Catalysed by enoyl-[acyl-carrier protein] reductase I: fabI.
(5) Butyryl-[acp] + Malonyl-[acyl-carrier protein] <=> 3-Oxohexanoyl-[acp]. Butyryl-[acp] + Malonyl-[acyl-carrier protein] <=> 3-Oxohexanoyl-[acp] + CO2 + Acyl-carrier protein (R04952, EC 2.3.1.179, 2.3.1.41). Catalysed by 3-oxoacyl-[acyl-carrier-protein] synthase I: fabF; 3-oxoacyl-[acyl-carrier-protein] synthase II: fabF1, fabF.
(6) 3-Oxohexanoyl-[acp] <=> (3R)-3-Hydroxyhexanoyl-[acyl-carrier protein]. (3R)-3-Hydroxyhexanoyl-[acyl-carrier protein] + NADP+ <=> 3-Oxohexanoyl-[acp] + NADPH + H+ (R04953, EC 1.1.1.100). Catalysed by 3-oxoacyl-[acyl-carrier protein] reductase: Hrubri_1159, fabG, tsaC.
(7) (3R)-3-Hydroxyhexanoyl-[acyl-carrier protein] <=> trans-Hex-2-enoyl-[acp]. (3R)-3-Hydroxyhexanoyl-[acyl-carrier protein] <=> trans-Hex-2-enoyl-[acp] + H2O (R04954, EC 4.2.1.59). Catalysed by 3-hydroxyacyl-[acyl-carrier-protein] dehydratase: fabZ.
(8) trans-Hex-2-enoyl-[acp] <=> Hexanoyl-[acp]. Hexanoyl-[acp] + NAD+ <=> trans-Hex-2-enoyl-[acp] + NADH + H+ (R04955, EC 1.3.1.9). Catalysed by enoyl-[acyl-carrier protein] reductase I: fabI. Alternatively: Hexanoyl-[acp] + NADP+ <=> trans-Hex-2-enoyl-[acp] + NADPH + H+ (R04956, EC 1.3.1.10). Catalysed by enoyl-[acyl-carrier protein] reductase I: fabI.
(9) Hexanoyl-[acp] + Malonyl-[acyl-carrier protein] <=> 3-Oxooctanoyl-[acp]. Hexanoyl-[acp] + Malonyl-[acyl-carrier protein] <=> 3-Oxooctanoyl-[acp] + CO2 + Acyl-carrier protein (R04957, EC 2.3.1.179, 2.3.1.41). Catalysed by 3-oxoacyl-[acyl-carrier-protein] synthase I: fabF; 3-oxoacyl-[acyl-carrier-protein] synthase II: fabF1, fabF.
(10) 3-Oxooctanoyl-[acp] <=> (3R)-3-Hydroxyoctanoyl-[acyl-carrier protein]. (3R)-3-Hydroxyoctanoyl-[acyl-carrier protein] + NADP+ <=> 3-Oxooctanoyl-[acp] + NADPH + H+ (R04536, EC 1.1.1.100). Catalysed by 3-oxoacyl-[acyl-carrier protein] reductase: Hrubri_1159, fabG, tsaC.
(11) (3R)-3-Hydroxyoctanoyl-[acyl-carrier protein] <=> trans-Oct-2-enoyl-[acp]. (3R)-3-Hydroxyoctanoyl-[acyl-carrier protein] <=> trans-Oct-2-enoyl-[acp] + H2O (R04537, EC 4.2.1.59). Catalysed by 3-hydroxyacyl-[acyl-carrier-protein] dehydratase: fabZ.
(12) trans-Oct-2-enoyl-[acp] <=> Octanoyl-[acp]. Octanoyl-[acp] + NAD+ <=> trans-Oct-2-enoyl-[acp] + NADH + H+ (R04958, EC 1.3.1.9). Catalysed by enoyl-[acyl-carrier protein] reductase I: fabI. Alternatively: Octanoyl-[acp] + NADP+ <=> trans-Oct-2-enoyl-[acp] + NADPH + H+ (R04959, EC 1.3.1.10). Catalysed by enoyl-[acyl-carrier protein] reductase I: fabI.
(13) Octanoyl-[acp] + Malonyl-[acyl-carrier protein] <=> 3-Oxodecanoyl-[acp]. Octanoyl-[acp] + Malonyl-[acyl-carrier protein] <=> 3-Oxodecanoyl-[acp] + CO2 + Acyl-carrier protein (R04960, EC 2.3.1.179, 2.3.1.41). Catalysed by 3-oxoacyl-[acyl-carrier-protein] synthase I: fabF; 3-oxoacyl-[acyl-carrier-protein] synthase II: fabF1, fabF.
(14) 3-Oxodecanoyl-[acp] <=> (3R)-3-Hydroxydecanoyl-[acyl-carrier protein]. (3R)-3-Hydroxydecanoyl-[acyl-carrier protein] + NADP+ <=> 3-Oxodecanoyl-[acp] + NADPH (R04534, EC 1.1.1.100). Catalysed by 3-oxoacyl-[acyl-carrier protein] reductase: Hrubri_1159, fabG, tsaC.
(15) (3R)-3-Hydroxydecanoyl-[acyl-carrier protein] <=> trans-Dec-2-enoyl-[acp]. (3R)-3-Hydroxydecanoyl-[acyl-carrier protein] <=> trans-Dec-2-enoyl-[acp] + H2O (R04535, EC 4.2.1.59). Catalysed by 3-hydroxyacyl-[acyl-carrier-protein] dehydratase: fabZ.
(16) trans-Dec-2-enoyl-[acp] <=> Decanoyl-[acp]. Decanoyl-[acp] + NAD+ <=> trans-Dec-2-enoyl-[acp] + NADH + H+ (R04961, EC 1.3.1.9). Catalysed by enoyl-[acyl-carrier protein] reductase I: fabI. Alternatively: Decanoyl-[acp] + NADP+ <=> trans-Dec-2-enoyl-[acp] + NADPH + H+ (R04962, EC 1.3.1.10). Catalysed by enoyl-[acyl-carrier protein] reductase I: fabI.
(17) Decanoyl-[acp] + Malonyl-[acyl-carrier protein] <=> 3-Oxododecanoyl-[acp]. Decanoyl-[acp] + Malonyl-[acyl-carrier protein] <=> 3-Oxododecanoyl-[acp] + CO2 + Acyl-carrier protein (R04963, EC 2.3.1.179, 2.3.1.41). Catalysed by 3-oxoacyl-[acyl-carrier-protein] synthase I: fabF; 3-oxoacyl-[acyl-carrier-protein] synthase II: fabF1, fabF.
(18) 3-Oxododecanoyl-[acp] <=> (3R)-3-Hydroxydodecanoyl-[acyl-carrier protein]. (3R)-3-Hydroxydodecanoyl-[acyl-carrier protein] + NADP+ <=> 3-Oxododecanoyl-[acp] + NADPH + H+ (R04964, EC 1.1.1.100). Catalysed by 3-oxoacyl-[acyl-carrier protein] reductase: Hrubri_1159, fabG, tsaC.
(19) (3R)-3-Hydroxydodecanoyl-[acyl-carrier protein] <=> trans-Dodec-2-enoyl-[acp]. (3R)-3-Hydroxydodecanoyl-[acyl-carrier protein] <=> trans-Dodec-2-enoyl-[acp] + H2O (R04965, EC 4.2.1.59). Catalysed by 3-hydroxyacyl-[acyl-carrier-protein] dehydratase: fabZ.
(20) trans-Dodec-2-enoyl-[acp] <=> Dodecanoyl-[acyl-carrier protein]. Dodecanoyl-[acyl-carrier protein] + NAD+ <=> trans-Dodec-2-enoyl-[acp] + NADH + H+ (R04724, EC 1.3.1.9). Catalysed by enoyl-[acyl-carrier protein] reductase I: fabI. Alternatively: Dodecanoyl-[acyl-carrier protein] + NADP+ <=> trans-Dodec-2-enoyl-[acp] + NADPH + H+ (R04725, EC 1.3.1.10). Catalysed by enoyl-[acyl-carrier protein] reductase I: fabI.
(21) Dodecanoyl-[acyl-carrier protein] + Malonyl-[acyl-carrier protein] <=> 3-Oxotetradecanoyl-[acp]. Dodecanoyl-[acyl-carrier protein] + Malonyl-[acyl-carrier protein] <=> 3-Oxotetradecanoyl-[acp] + CO2 + Acyl-carrier protein (R04726, EC 2.3.1.179, 2.3.1.41). Catalysed by 3-oxoacyl-[acyl-carrier-protein] synthase I: fabF; 3-oxoacyl-[acyl-carrier-protein] synthase II: fabF1, fabF.
(22) 3-Oxotetradecanoyl-[acp] <=> (3R)-3-Hydroxytetradecanoyl-[acyl-carrier protein]. (3R)-3-Hydroxytetradecanoyl-[acyl-carrier protein] + NADP+ <=> 3-Oxotetradecanoyl-[acp] + NADPH + H+ (R04566, EC 1.1.1.100). Catalysed by 3-oxoacyl-[acyl-carrier protein] reductase: Hrubri_1159, fabG, tsaC.
(23) (3R)-3-Hydroxytetradecanoyl-[acyl-carrier protein] <=> trans-Tetradec-2-enoyl-[acp]. (3R)-3-Hydroxytetradecanoyl-[acyl-carrier protein] <=> trans-Tetradec-2-enoyl-[acp] + H2O (R04568, EC 4.2.1.59). Catalysed by 3-hydroxyacyl-[acyl-carrier-protein] dehydratase: fabZ.
(24) trans-Tetradec-2-enoyl-[acp] <=> Tetradecanoyl-[acp]. Tetradecanoyl-[acp] + NAD+ <=> trans-Tetradec-2-enoyl-[acp] + NADH + H+ (R04966, EC 1.3.1.9). Catalysed by enoyl-[acyl-carrier protein] reductase I: fabI. Alternatively: Tetradecanoyl-[acp] + NADP+ <=> trans-Tetradec-2-enoyl-[acp] + NADPH + H+ (R04967, EC 1.3.1.10). Catalysed by enoyl-[acyl-carrier protein] reductase I: fabI.
(25) Tetradecanoyl-[acp] + Malonyl-[acyl-carrier protein] <=> 3-Oxohexadecanoyl-[acp]. Tetradecanoyl-[acp] + Malonyl-[acyl-carrier protein] <=> 3-Oxohexadecanoyl-[acp] + CO2 + Acyl-carrier protein (R04968, EC 2.3.1.179, 2.3.1.41). Catalysed by 3-oxoacyl-[acyl-carrier-protein] synthase I: fabF; 3-oxoacyl-[acyl-carrier-protein] synthase II: fabF1, fabF.
(26) 3-Oxohexadecanoyl-[acp] <=> (3R)-3-Hydroxypalmitoyl-[acyl-carrier protein]. (3R)-3-Hydroxypalmitoyl-[acyl-carrier protein] + NADP+ <=> 3-Oxohexadecanoyl-[acp] + NADPH + H+ (R04543, EC 1.1.1.100). Catalysed by 3-oxoacyl-[acyl-carrier protein] reductase: Hrubri_1159, fabG, tsaC.
(27) (3R)-3-Hydroxypalmitoyl-[acyl-carrier protein] <=> trans-Hexadec-2-enoyl-[acp]. (3R)-3-Hydroxypalmitoyl-[acyl-carrier protein] <=> trans-Hexadec-2-enoyl-[acp] + H2O (R04544, EC 4.2.1.59). Catalysed by 3-hydroxyacyl-[acyl-carrier-protein] dehydratase: fabZ.
(28) trans-Hexadec-2-enoyl-[acp] <=> Hexadecanoyl-[acp]. Hexadecanoyl-[acp] + NAD+ <=> trans-Hexadec-2-enoyl-[acp] + NADH + H+ (R04969, EC 1.3.1.9). Catalysed by enoyl-[acyl-carrier protein] reductase I: fabI. Alternatively: Hexadecanoyl-[acp] + NADP+ <=> trans-Hexadec-2-enoyl-[acp] + NADPH + H+ (R04970, EC 1.3.1.10). Catalysed by enoyl-[acyl-carrier protein] reductase I: fabI.

[beta-Oxidation (module M00087, complete in this genome)]
(1) Palmitoyl-CoA <=> trans-Hexadec-2-enoyl-CoA. Palmitoyl-CoA + FAD <=> trans-Hexadec-2-enoyl-CoA + FADH2 (R01279, EC 1.3.8.7, 1.3.99.-). Catalysed by acyl-CoA dehydrogenase: caiA (Hrubri_2849); acyl-CoA dehydrogenase: Hrubri_3611.
(2) trans-Hexadec-2-enoyl-CoA <=> (S)-3-Hydroxyhexadecanoyl-CoA. (S)-3-Hydroxyhexadecanoyl-CoA <=> trans-Hexadec-2-enoyl-CoA + H2O (R04738, EC 4.2.1.17). Catalysed by enoyl-CoA hydratase: paaF (Hrubri_3851), Hrubri_4068.
(3) (S)-3-Hydroxyhexadecanoyl-CoA <=> 3-Oxopalmitoyl-CoA. (S)-3-Hydroxyhexadecanoyl-CoA + NAD+ <=> 3-Oxopalmitoyl-CoA + NADH + H+ (R04737, EC 1.1.1.35). Catalysed by 3-hydroxyacyl-CoA dehydrogenase: fadB (Hrubri_0239).
(4) 3-Oxopalmitoyl-CoA <=> Tetradecanoyl-CoA + Acetyl-CoA. Tetradecanoyl-CoA + Acetyl-CoA <=> CoA + 3-Oxopalmitoyl-CoA (R03991, EC 2.3.1.16). Catalysed by acetyl-CoA acyltransferase: phbA (Hrubri_0240).
(5) Tetradecanoyl-CoA <=> trans-Tetradec-2-enoyl-CoA. Tetradecanoyl-CoA + FAD <=> trans-Tetradec-2-enoyl-CoA + FADH2 (R03990, EC 1.3.8.7, 1.3.99.-). Catalysed by acyl-CoA dehydrogenase: caiA; acyl-CoA dehydrogenase: Hrubri_3611.
(6) trans-Tetradec-2-enoyl-CoA <=> (S)-3-Hydroxytetradecanoyl-CoA. (S)-3-Hydroxytetradecanoyl-CoA <=> trans-Tetradec-2-enoyl-CoA + H2O (R04740, EC 4.2.1.17). Catalysed by enoyl-CoA hydratase: paaF, Hrubri_4068.
(7) (S)-3-Hydroxytetradecanoyl-CoA <=> 3-Oxotetradecanoyl-CoA. (S)-3-Hydroxytetradecanoyl-CoA + NAD+ <=> 3-Oxotetradecanoyl-CoA + NADH (R04739, EC 1.1.1.35). Catalysed by 3-hydroxyacyl-CoA dehydrogenase: fadB.
(8) 3-Oxotetradecanoyl-CoA <=> Lauroyl-CoA + Acetyl-CoA. Lauroyl-CoA + Acetyl-CoA <=> CoA + 3-Oxotetradecanoyl-CoA (R03858, EC 2.3.1.16). Catalysed by acetyl-CoA acyltransferase: phbA.
(9) Lauroyl-CoA <=> 2-trans-Dodecenoyl-CoA. Lauroyl-CoA + FAD <=> 2-trans-Dodecenoyl-CoA + FADH2 (R03857, EC 1.3.8.7, 1.3.99.-). Catalysed by acyl-CoA dehydrogenase: caiA; acyl-CoA dehydrogenase: Hrubri_3611.
(10) 2-trans-Dodecenoyl-CoA <=> (S)-3-Hydroxydodecanoyl-CoA. (S)-3-Hydroxydodecanoyl-CoA <=> 2-trans-Dodecenoyl-CoA + H2O (R04170, EC 4.2.1.17). Catalysed by enoyl-CoA hydratase: paaF, Hrubri_4068.
(11) (S)-3-Hydroxydodecanoyl-CoA <=> 3-Oxododecanoyl-CoA. (S)-3-Hydroxydodecanoyl-CoA + NAD+ <=> 3-Oxododecanoyl-CoA + NADH + H+ (R04741, EC 1.1.1.35). Catalysed by 3-hydroxyacyl-CoA dehydrogenase: fadB.
(12) 3-Oxododecanoyl-CoA <=> Decanoyl-CoA + Acetyl-CoA. Decanoyl-CoA + Acetyl-CoA <=> CoA + 3-Oxododecanoyl-CoA (R04742, EC 2.3.1.16). Catalysed by acetyl-CoA acyltransferase: phbA.
(13) Decanoyl-CoA <=> trans-Dec-2-enoyl-CoA. Decanoyl-CoA + FAD <=> trans-Dec-2-enoyl-CoA + FADH2 (R04754, EC 1.3.8.7, 1.3.99.-). Catalysed by acyl-CoA dehydrogenase: caiA; acyl-CoA dehydrogenase: Hrubri_3611.
(14) trans-Dec-2-enoyl-CoA <=> (S)-Hydroxydecanoyl-CoA. (S)-Hydroxydecanoyl-CoA <=> trans-Dec-2-enoyl-CoA + H2O (R04744, EC 4.2.1.17). Catalysed by enoyl-CoA hydratase: paaF, Hrubri_4068.
(15) (S)-Hydroxydecanoyl-CoA <=> 3-Oxodecanoyl-CoA. (S)-Hydroxydecanoyl-CoA + NAD+ <=> 3-Oxodecanoyl-CoA + NADH + H+ (R04743, EC 1.1.1.35). Catalysed by 3-hydroxyacyl-CoA dehydrogenase: fadB.
(16) 3-Oxodecanoyl-CoA <=> Octanoyl-CoA + Acetyl-CoA. Octanoyl-CoA + Acetyl-CoA <=> CoA + 3-Oxodecanoyl-CoA (R03778, EC 2.3.1.16). Catalysed by acetyl-CoA acyltransferase: phbA.
(17) Octanoyl-CoA <=> trans-Oct-2-enoyl-CoA. Octanoyl-CoA + FAD <=> trans-Oct-2-enoyl-CoA + FADH2 (R03777, EC 1.3.8.7, 1.3.99.-). Catalysed by acyl-CoA dehydrogenase: caiA; acyl-CoA dehydrogenase: Hrubri_3611.
(18) trans-Oct-2-enoyl-CoA <=> (S)-3-Hydroxyoctanoyl-CoA. (S)-3-Hydroxyoctanoyl-CoA <=> trans-Oct-2-enoyl-CoA + H2O (R04746, EC 4.2.1.17). Catalysed by enoyl-CoA hydratase: paaF, Hrubri_4068.
(19) (S)-3-Hydroxyoctanoyl-CoA <=> 3-Oxooctanoyl-CoA. (S)-3-Hydroxyoctanoyl-CoA + NAD+ <=> 3-Oxooctanoyl-CoA + NADH + H+ (R04745, EC 1.1.1.35). Catalysed by 3-hydroxyacyl-CoA dehydrogenase: fadB.
(20) 3-Oxooctanoyl-CoA <=> Hexanoyl-CoA + Acetyl-CoA. Hexanoyl-CoA + Acetyl-CoA <=> CoA + 3-Oxooctanoyl-CoA (R04747, EC 2.3.1.16). Catalysed by acetyl-CoA acyltransferase: phbA.
(21) Hexanoyl-CoA <=> trans-Hex-2-enoyl-CoA. Hexanoyl-CoA + FAD <=> trans-Hex-2-enoyl-CoA + FADH2 (R04751, EC 1.3.8.1, 1.3.8.7, 1.3.99.-). Catalysed by butyryl-CoA dehydrogenase: Hrubri_2882; acyl-CoA dehydrogenase: caiA; acyl-CoA dehydrogenase: Hrubri_3611.
(22) trans-Hex-2-enoyl-CoA <=> (S)-Hydroxyhexanoyl-CoA. (S)-Hydroxyhexanoyl-CoA <=> trans-Hex-2-enoyl-CoA + H2O (R04749, EC 4.2.1.17). Catalysed by enoyl-CoA hydratase: paaF, Hrubri_4068.
(23) (S)-Hydroxyhexanoyl-CoA <=> 3-Oxohexanoyl-CoA. (S)-Hydroxyhexanoyl-CoA + NAD+ <=> 3-Oxohexanoyl-CoA + NADH + H+ (R04748, EC 1.1.1.35). Catalysed by 3-hydroxyacyl-CoA dehydrogenase: fadB.
(24) 3-Oxohexanoyl-CoA <=> Butanoyl-CoA + Acetyl-CoA. Acetyl-CoA + Butanoyl-CoA <=> CoA + 3-Oxohexanoyl-CoA (R01177, EC 2.3.1.16, 2.3.1.9). Catalysed by acetyl-CoA C-acetyltransferase: phbA2 (Hrubri_0223), atoB (Hrubri_2883), paaJ (Hrubri_3784), paaJ (Hrubri_3962); acetyl-CoA acyltransferase: phbA.
(25) Butanoyl-CoA <=> Crotonoyl-CoA. Butanoyl-CoA + FAD <=> FADH2 + Crotonoyl-CoA (R01175, EC 1.3.8.1, 1.3.8.7, 1.3.99.-). Catalysed by butyryl-CoA dehydrogenase: Hrubri_2882; acyl-CoA dehydrogenase: caiA; acyl-CoA dehydrogenase: Hrubri_3611.
(26) Crotonoyl-CoA <=> (S)-3-Hydroxybutanoyl-CoA. (S)-3-Hydroxybutanoyl-CoA <=> Crotonoyl-CoA + H2O (R03026, EC 4.2.1.17). Catalysed by enoyl-CoA hydratase: paaF, Hrubri_4068.
(27) (S)-3-Hydroxybutanoyl-CoA <=> Acetoacetyl-CoA. (S)-3-Hydroxybutanoyl-CoA + NAD+ <=> Acetoacetyl-CoA + NADH + H+ (R01975, EC 1.1.1.35). Catalysed by 3-hydroxyacyl-CoA dehydrogenase: fadB.
(28) Acetoacetyl-CoA <=> Acetyl-CoA. 2 Acetyl-CoA <=> CoA + Acetoacetyl-CoA (R00238, EC 2.3.1.16, 2.3.1.9). Catalysed by acetyl-CoA C-acetyltransferase: phbA2, atoB, paaJ; acetyl-CoA acyltransferase: phbA.

[Citrate cycle (TCA cycle, Krebs cycle) (module M00009, complete in this genome)]
(1) Acetyl-CoA + Oxaloacetate <=> Citrate. Citrate + CoA <=> Acetyl-CoA + H2O + Oxaloacetate (R00351, EC 2.3.3.1, 2.3.3.5). Catalysed by citrate synthase: gltA (Hrubri_2994); 2-methylcitrate synthase: prpC (Hrubri_3137).
(2) Citrate <=> Isocitrate. Citrate <=> cis-Aconitate + H2O (R01325, EC 4.2.1.3). Catalysed by aconitate hydratase A / 2-methylisocitrate dehydratase: acnA (Hrubri_3004). Then: Isocitrate <=> cis-Aconitate + H2O (R01900, EC 4.2.1.3). Catalysed by aconitate hydratase A / 2-methylisocitrate dehydratase: acnA. Alternatively: Citrate <=> Isocitrate (R01324, EC 4.2.1.3). Catalysed by aconitate hydratase A / 2-methylisocitrate dehydratase: acnA.
(3) Isocitrate <=> 2-Oxoglutarate. Isocitrate + NADP+ <=> Oxalosuccinate + NADPH + H+ (R01899, EC 1.1.1.42). Catalysed by isocitrate dehydrogenase: icd (Hrubri_1216), icd (Hrubri_2586). Then: Oxalosuccinate <=> 2-Oxoglutarate + CO2 (R00268, EC 1.1.1.42). Catalysed by isocitrate dehydrogenase: icd. Alternatively: Isocitrate + NADP+ <=> 2-Oxoglutarate + CO2 + NADPH + H+ (R00267, EC 1.1.1.42). Catalysed by isocitrate dehydrogenase: icd.
(4) 2-Oxoglutarate + Enzyme N6-(lipoyl)lysine => [Dihydrolipoyllysine-residue succinyltransferase] S-succinyldihydrolipoyllysine. 2-Oxoglutarate + Thiamin diphosphate <=> 3-Carboxy-1-hydroxypropyl-ThPP + CO2 (R00621, EC 1.2.4.2). Catalysed by 2-oxoglutarate dehydrogenase E1 component: sucA (Hrubri_2648), sucA (Hrubri_2993). Then: 3-Carboxy-1-hydroxypropyl-ThPP + Enzyme N6-(lipoyl)lysine <=> [Dihydrolipoyllysine-residue succinyltransferase] S-succinyldihydrolipoyllysine + Thiamin diphosphate (R03316, EC 1.2.4.2). Catalysed by 2-oxoglutarate dehydrogenase E1 component: sucA. Alternatively: 2-Oxoglutarate + Enzyme N6-(lipoyl)lysine <=> [Dihydrolipoyllysine-residue succinyltransferase] S-succinyldihydrolipoyllysine + CO2 (R01700, EC 1.2.4.2). Catalysed by 2-oxoglutarate dehydrogenase E1 component: sucA.
(5) [Dihydrolipoyllysine-residue succinyltransferase] S-succinyldihydrolipoyllysine => Succinyl-CoA + Enzyme N6-(dihydrolipoyl)lysine. Succinyl-CoA + Enzyme N6-(dihydrolipoyl)lysine <=> CoA + [Dihydrolipoyllysine-residue succinyltransferase] S-succinyldihydrolipoyllysine (R02570, EC 2.3.1.61). Catalysed by 2-oxoglutarate dehydrogenase E2 component (dihydrolipoamide succinyltransferase): sucB (Hrubri_2992).
(6) Enzyme N6-(dihydrolipoyl)lysine <=> Enzyme N6-(lipoyl)lysine. Enzyme N6-(dihydrolipoyl)lysine + NAD+ <=> Enzyme N6-(lipoyl)lysine + NADH + H+ (R07618, EC 1.8.1.4). Catalysed by dihydrolipoyl dehydrogenase: lpdA (Hrubri_1280), lpdA (Hrubri_2991).
(7) Succinyl-CoA <=> Succinate. ATP + Succinate + CoA <=> ADP + Orthophosphate + Succinyl-CoA (R00405, EC 6.2.1.5). Catalysed by succinyl-CoA synthetase alpha subunit: sucD (Hrubri_0626); succinyl-CoA synthetase beta subunit: sucC (Hrubri_0625). Alternatively: Succinyl-CoA + Acetate <=> Acetyl-CoA + Succinate (R10343, EC 2.8.3.18). Catalysed by succinyl-CoA:acetate CoA-transferase: Hrubri_0052.
(8) Succinate <=> Fumarate. Quinone + Succinate <=> Hydroquinone + Fumarate (R02164, EC 1.3.5.1). Catalysed by succinate dehydrogenase flavoprotein subunit: sdhA (Hrubri_2997); succinate dehydrogenase iron-sulfur subunit: sdhB (Hrubri_2996); succinate dehydrogenase cytochrome b subunit: sdhC (Hrubri_2999); succinate dehydrogenase membrane anchor subunit: Hrubri_2998.
(9) Fumarate <=> (S)-Malate. (S)-Malate <=> Fumarate + H2O (R01082, EC 4.2.1.2). Catalysed by fumarate hydratase, class I: fumA (Hrubri_1389); fumarate hydratase, class II: fumC (Hrubri_1361).
(10) (S)-Malate <=> Oxaloacetate. (S)-Malate + NAD+ <=> Oxaloacetate + NADH + H+ (R00342, EC 1.1.1.37). Catalysed by malate dehydrogenase: mdh (Hrubri_3001). Alternatively: (S)-Malate + Quinone <=> Oxaloacetate + Hydroquinone (R00361, EC 1.1.5.4). Catalysed by malate dehydrogenase (quinone): mqo (Hrubri_4157).

[Tetrahydrofolate biosynthesis, GTP => THF (module M00126, complete in this genome)]
(1) GTP <=> Formamidopyrimidine nucleoside triphosphate. GTP + H2O <=> Formamidopyrimidine nucleoside triphosphate (R00428, EC 3.5.4.16). Catalysed by GTP cyclohydrolase IA: folE (Hrubri_4699); GTP cyclohydrolase IB: Hrubri_2621.
(2) Formamidopyrimidine nucleoside triphosphate <=> 2,5-Diaminopyrimidine nucleoside triphosphate. Formamidopyrimidine nucleoside triphosphate + H2O <=> 2,5-Diaminopyrimidine nucleoside triphosphate + Formate (R05046, EC 3.5.4.16). Catalysed by GTP cyclohydrolase IA: folE; GTP cyclohydrolase IB: Hrubri_2621.
(3) 2,5-Diaminopyrimidine nucleoside triphosphate <=> 2,5-Diamino-6-(5'-triphosphoryl-3',4'-trihydroxy-2'-oxopentyl)-amino-4-oxopyrimidine (R05048, EC 3.5.4.16). Catalysed by GTP cyclohydrolase IA: folE; GTP cyclohydrolase IB: Hrubri_2621.
(4) 2,5-Diamino-6-(5'-triphosphoryl-3',4'-trihydroxy-2'-oxopentyl)-amino-4-oxopyrimidine <=> 7,8-Dihydroneopterin 3'-triphosphate. 7,8-Dihydroneopterin 3'-triphosphate + H2O <=> 2,5-Diamino-6-(5'-triphosphoryl-3',4'-trihydroxy-2'-oxopentyl)-amino-4-oxopyrimidine (R04639, EC 3.5.4.16). Catalysed by GTP cyclohydrolase IA: folE; GTP cyclohydrolase IB: Hrubri_2621.
(5) 7,8-Dihydroneopterin 3'-triphosphate <=> Dihydroneopterin phosphate. 7,8-Dihydroneopterin 3'-triphosphate + H2O <=> Dihydroneopterin phosphate + Diphosphate (R04638, EC 3.6.1.67). Catalysed by dihydroneopterin triphosphate diphosphatase: ntpA (Hrubri_0220).
(6) Dihydroneopterin phosphate <=> 7,8-Dihydroneopterin. Reaction R04621. No gene is listed for this step.
* Alternative to steps 5-6: 7,8-Dihydroneopterin 3'-triphosphate <=> 7,8-Dihydroneopterin. 7,8-Dihydroneopterin 3'-triphosphate + 3 H2O <=> 7,8-Dihydroneopterin + 3 Orthophosphate (R04620, EC 3.1.3.1). Catalysed by alkaline phosphatase D: phoA (Hrubri_0553).
(7) 7,8-Dihydroneopterin <=> 6-(Hydroxymethyl)-7,8-dihydropterin. 7,8-Dihydroneopterin <=> Glycolaldehyde + 6-(Hydroxymethyl)-7,8-dihydropterin (R03504, EC 4.1.2.25). Catalysed by 7,8-dihydroneopterin aldolase/epimerase/oxygenase: folB (Hrubri_4339).
(8) 6-(Hydroxymethyl)-7,8-dihydropterin <=> 6-Hydroxymethyl-7,8-dihydropterin diphosphate. ATP + 6-(Hydroxymethyl)-7,8-dihydropterin <=> AMP + 6-Hydroxymethyl-7,8-dihydropterin diphosphate (R03503, EC 2.7.6.3). Catalysed by 2-amino-4-hydroxy-6-hydroxymethyldihydropteridine diphosphokinase: folK (Hrubri_0597).
(9) From the product of step 7: 6-(Hydroxymethyl)-7,8-dihydropterin <=> Dihydropteroate. 6-(Hydroxymethyl)-7,8-dihydropterin + 4-Aminobenzoate <=> Dihydropteroate + H2O (R03066, EC 2.5.1.15). Catalysed by dihydropteroate synthase: folP (Hrubri_1204).
(10) From the product of step 8: 6-Hydroxymethyl-7,8-dihydropterin diphosphate <=> Dihydropteroate. 6-Hydroxymethyl-7,8-dihydropterin diphosphate + 4-Aminobenzoate <=> Diphosphate + Dihydropteroate (R03067, EC 2.5.1.15). Catalysed by dihydropteroate synthase: folP.
(11) Dihydropteroate <=> Dihydrofolate. ATP + Dihydropteroate + L-Glutamate <=> ADP + Orthophosphate + Dihydrofolate (R02237, EC 6.3.2.12, 6.3.2.17). Catalysed by dihydrofolate synthase / folylpolyglutamate synthase: folC (Hrubri_3305).
(12) Dihydrofolate <=> Tetrahydrofolate. Tetrahydrofolate + NAD+ <=> Dihydrofolate + NADH + H+ (R00936, EC 1.5.1.3). Catalysed by dihydrofolate reductase: folA (Hrubri_3463). Alternatively: Tetrahydrofolate + NADP+ <=> Dihydrofolate + NADPH + H+ (R00939, EC 1.5.1.3). Catalysed by dihydrofolate reductase: folA.

[De novo purine biosynthesis, PRPP + glutamine => IMP (module M00048, complete in this genome)]
(1) 5-Phospho-alpha-D-ribose 1-diphosphate + L-Glutamine <=> 5-Phosphoribosylamine. 5-Phosphoribosylamine + Diphosphate + L-Glutamate <=> L-Glutamine + 5-Phospho-alpha-D-ribose 1-diphosphate + H2O (R01072, EC 2.4.2.14). Catalysed by amidophosphoribosyltransferase: purF (Hrubri_3302).
(2) 5-Phosphoribosylamine <=> 5'-Phosphoribosylglycinamide. ATP + 5-Phosphoribosylamine + Glycine <=> ADP + Orthophosphate + 5'-Phosphoribosylglycinamide (R04144, EC 6.3.4.13). Catalysed by phosphoribosylamine---glycine ligase: purD (Hrubri_3523).
(3) 5'-Phosphoribosylglycinamide <=> 5'-Phosphoribosyl-N-formylglycinamide. 10-Formyltetrahydrofolate + 5'-Phosphoribosylglycinamide <=> Tetrahydrofolate + 5'-Phosphoribosyl-N-formylglycinamide (R04325, EC 2.1.2.2). Catalysed by phosphoribosylglycinamide formyltransferase 1: purN (Hrubri_0984). Alternatively: Formate + ATP + 5'-Phosphoribosylglycinamide <=> ADP + Orthophosphate + 5'-Phosphoribosyl-N-formylglycinamide (R06974, EC 6.3.1.21). Catalysed by phosphoribosylglycinamide formyltransferase 2: purT (Hrubri_2101).
(4) 5'-Phosphoribosyl-N-formylglycinamide <=> 2-(Formamido)-N1-(5'-phosphoribosyl)acetamidine. ATP + 5'-Phosphoribosyl-N-formylglycinamide + L-Glutamine + H2O <=> ADP + Orthophosphate + 2-(Formamido)-N1-(5'-phosphoribosyl)acetamidine + L-Glutamate (R04463, EC 6.3.5.3). Catalysed by phosphoribosylformylglycinamidine synthase: purL (Hrubri_2119).
(5) 2-(Formamido)-N1-(5'-phosphoribosyl)acetamidine <=> Aminoimidazole ribotide. ATP + 2-(Formamido)-N1-(5'-phosphoribosyl)acetamidine <=> ADP + Orthophosphate + Aminoimidazole ribotide (R04208, EC 6.3.3.1). Catalysed by phosphoribosylformylglycinamidine cyclo-ligase: purM (Hrubri_0602).
(6) Aminoimidazole ribotide <=> 5-Carboxyamino-1-(5-phospho-D-ribosyl)imidazole. ATP + Aminoimidazole ribotide + HCO3- <=> ADP + Orthophosphate + 5-Carboxyamino-1-(5-phospho-D-ribosyl)imidazole (R07404, EC 6.3.4.18). Catalysed by 5-(carboxyamino)imidazole ribonucleotide synthase: purK (Hrubri_0641).
(7) 5-Carboxyamino-1-(5-phospho-D-ribosyl)imidazole <=> 1-(5-Phospho-D-ribosyl)-5-amino-4-imidazolecarboxylate (R07405, EC 5.4.99.18). Catalysed by 5-(carboxyamino)imidazole ribonucleotide mutase: purE (Hrubri_0640).
(8) 1-(5-Phospho-D-ribosyl)-5-amino-4-imidazolecarboxylate <=> 1-(5'-Phosphoribosyl)-5-amino-4-(N-succinocarboxamide)-imidazole. ATP + 1-(5-Phospho-D-ribosyl)-5-amino-4-imidazolecarboxylate + L-Aspartate <=> ADP + Orthophosphate + 1-(5'-Phosphoribosyl)-5-amino-4-(N-succinocarboxamide)-imidazole (R04591, EC 6.3.2.6). Catalysed by phosphoribosylaminoimidazole-succinocarboxamide synthase: purC (Hrubri_0639).
(9) 1-(5'-Phosphoribosyl)-5-amino-4-(N-succinocarboxamide)-imidazole <=> 1-(5'-Phosphoribosyl)-5-amino-4-imidazolecarboxamide. 1-(5'-Phosphoribosyl)-5-amino-4-(N-succinocarboxamide)-imidazole <=> Fumarate + 1-(5'-Phosphoribosyl)-5-amino-4-imidazolecarboxamide (R04559, EC 4.3.2.2). Catalysed by adenylosuccinate lyase: purB (Hrubri_0651).
(10) 1-(5'-Phosphoribosyl)-5-amino-4-imidazolecarboxamide <=> 1-(5'-Phosphoribosyl)-5-formamido-4-imidazolecarboxamide. 10-Formyltetrahydrofolate + 1-(5'-Phosphoribosyl)-5-amino-4-imidazolecarboxamide <=> Tetrahydrofolate + 1-(5'-Phosphoribosyl)-5-formamido-4-imidazolecarboxamide (R04560, EC 2.1.2.3). Catalysed by phosphoribosylaminoimidazolecarboxamide formyltransferase / IMP cyclohydrolase: purH (Hrubri_0395).
(11) 1-(5'-Phosphoribosyl)-5-formamido-4-imidazolecarboxamide <=> IMP. IMP + H2O <=> 1-(5'-Phosphoribosyl)-5-formamido-4-imidazolecarboxamide (R01127, EC 3.5.4.10). Catalysed by phosphoribosylaminoimidazolecarboxamide formyltransferase / IMP cyclohydrolase: purH.

[Valine/isoleucine biosynthesis, pyruvate => valine / 2-oxobutanoate => isoleucine (module M00019, complete in this genome)]
(1) Pyruvate <=> (S)-2-Acetolactate. (S)-2-Acetolactate + CO2 <=> 2 Pyruvate (R00226, EC 2.2.1.6). Catalysed by acetolactate synthase I/II/III large subunit: Hrubri_1302, ilvI (Hrubri_1606); acetolactate synthase I/III small subunit: ilvH (Hrubri_1607).
(2) (S)-2-Acetolactate <=> 3-Hydroxy-3-methyl-2-oxobutanoic acid (R05071, EC 1.1.1.86). Catalysed by ketol-acid reductoisomerase: ilvC (Hrubri_1608).
(3) 3-Hydroxy-3-methyl-2-oxobutanoic acid => (R)-2,3-Dihydroxy-3-methylbutanoate. (R)-2,3-Dihydroxy-3-methylbutanoate + NADP+ <=> 3-Hydroxy-3-methyl-2-oxobutanoic acid + NADPH + H+ (R04440, EC 1.1.1.86). Catalysed by ketol-acid reductoisomerase: ilvC.
* Alternative to steps 2-3: (S)-2-Acetolactate => (R)-2,3-Dihydroxy-3-methylbutanoate. (R)-2,3-Dihydroxy-3-methylbutanoate + NADP+ <=> (S)-2-Acetolactate + NADPH + H+ (R04439, EC 1.1.1.86). Catalysed by ketol-acid reductoisomerase: ilvC.
(4) (R)-2,3-Dihydroxy-3-methylbutanoate <=> 3-Methyl-2-oxobutanoic acid. (R)-2,3-Dihydroxy-3-methylbutanoate <=> 3-Methyl-2-oxobutanoic acid + H2O (R04441, EC 4.2.1.9). Catalysed by dihydroxy-acid dehydratase: Hrubri_0520.
(5) 3-Methyl-2-oxobutanoic acid <=> L-Valine. L-Valine + 2-Oxoglutarate <=> 3-Methyl-2-oxobutanoic acid + L-Glutamate (R01214, EC 2.6.1.42). Catalysed by branched-chain amino acid aminotransferase: ilvE (Hrubri_0635).
(6) New starting compound: 2-Oxobutanoate <=> (S)-2-Aceto-2-hydroxybutanoate. Pyruvate + 2-Oxobutanoate <=> (S)-2-Aceto-2-hydroxybutanoate + CO2 (R08648, EC 2.2.1.6). Catalysed by acetolactate synthase I/II/III large subunit: Hrubri_1302, ilvI; acetolactate synthase I/III small subunit: ilvH.
(7) (S)-2-Aceto-2-hydroxybutanoate <=> (R)-3-Hydroxy-3-methyl-2-oxopentanoate (R05069, EC 1.1.1.86). Catalysed by ketol-acid reductoisomerase: ilvC.
(8) (R)-3-Hydroxy-3-methyl-2-oxopentanoate => (R)-2,3-Dihydroxy-3-methylpentanoate. (R)-2,3-Dihydroxy-3-methylpentanoate + NADP+ <=> (R)-3-Hydroxy-3-methyl-2-oxopentanoate + NADPH + H+ (R05068, EC 1.1.1.86). Catalysed by ketol-acid reductoisomerase: ilvC.
(9) (R)-2,3-Dihydroxy-3-methylpentanoate <=> (S)-3-Methyl-2-oxopentanoic acid. (R)-2,3-Dihydroxy-3-methylpentanoate <=> (S)-3-Methyl-2-oxopentanoic acid + H2O (R05070, EC 4.2.1.9). Catalysed by dihydroxy-acid dehydratase: Hrubri_0520.
(10) (S)-3-Methyl-2-oxopentanoic acid <=> L-Isoleucine. L-Isoleucine + 2-Oxoglutarate <=> (S)-3-Methyl-2-oxopentanoic acid + L-Glutamate (R02199, EC 2.6.1.42). Catalysed by branched-chain amino acid aminotransferase: ilvE.

[Heme biosynthesis, plants and bacteria, glutamate => heme (module M00121, complete in this genome)]
(1) L-Glutamate <=> L-Glutamyl-tRNA(Glu). tRNA(Glu) + L-Glutamate + ATP <=> L-Glutamyl-tRNA(Glu) + Diphosphate + AMP (R05578, EC 6.1.1.17). Catalysed by glutamyl-tRNA synthetase: gltX (Hrubri_3097).
(2) L-Glutamyl-tRNA(Glu) <=> (S)-4-Amino-5-oxopentanoate. L-Glutamyl-tRNA(Glu) + NADPH + H+ <=> (S)-4-Amino-5-oxopentanoate + tRNA(Glu) + NADP+ (R04109, EC 1.2.1.70). Catalysed by glutamyl-tRNA reductase: hemA (Hrubri_4198).
(3) (S)-4-Amino-5-oxopentanoate <=> 5-Aminolevulinate. 5-Aminolevulinate <=> (S)-4-Amino-5-oxopentanoate (R02272, EC 5.4.3.8). Catalysed by glutamate-1-semialdehyde 2,1-aminomutase: hemL (Hrubri_3805).
(4) 5-Aminolevulinate <=> Porphobilinogen. 2 5-Aminolevulinate <=> Porphobilinogen + 2 H2O (R00036, EC 4.2.1.24). Catalysed by porphobilinogen synthase: hemB (Hrubri_0165).
(5) Porphobilinogen <=> Hydroxymethylbilane. 4 Porphobilinogen + H2O <=> Hydroxymethylbilane + 4 Ammonia (R00084, EC 2.5.1.61). Catalysed by hydroxymethylbilane synthase: hemC (Hrubri_2947).
(6) Hydroxymethylbilane <=> Uroporphyrinogen III. Hydroxymethylbilane <=> Uroporphyrinogen III + H2O (R03165, EC 4.2.1.75). Catalysed by uroporphyrinogen-III synthase: hemD (Hrubri_2946).
(7) Uroporphyrinogen III <=> Coproporphyrinogen III. Uroporphyrinogen III <=> Coproporphyrinogen III + 4 CO2 (R03197, EC 4.1.1.37). Catalysed by uroporphyrinogen decarboxylase: hemE (Hrubri_4285).
(8) Coproporphyrinogen III <=> Protoporphyrinogen IX. Coproporphyrinogen III + Oxygen <=> Protoporphyrinogen IX + 2 CO2 + 2 H2O (R03220, EC 1.3.3.3). Catalysed by coproporphyrinogen III oxidase: hemF (Hrubri_3525). Alternatively: Coproporphyrinogen III + 2 S-Adenosyl-L-methionine <=> Protoporphyrinogen IX + 2 CO2 + 2 L-Methionine + 2 5'-Deoxyadenosine (R06895, EC 1.3.98.3). Catalysed by oxygen-independent coproporphyrinogen III oxidase: hemN (Hrubri_3220).
(9) Protoporphyrinogen IX <=> Protoporphyrin. Protoporphyrinogen IX + 3 Acceptor <=> Protoporphyrin + 3 Reduced acceptor (R12605, EC 1.3.99.-). Catalysed by protoporphyrinogen IX oxidase: Hrubri_0560.
(10) Protoporphyrin <=> Heme. Protoporphyrin + Fe2+ <=> Heme + 2 H+ (R00310, EC 4.98.1.1). Catalysed by protoporphyrin/coproporphyrin ferrochelatase: hemH (Hrubri_0582).

[Histidine biosynthesis, PRPP => histidine (module M00026, complete in this genome)]
(1) 5-Phospho-alpha-D-ribose 1-diphosphate <=> 1-(5-Phospho-D-ribosyl)-ATP. 1-(5-Phospho-D-ribosyl)-ATP + Diphosphate <=> ATP + 5-Phospho-alpha-D-ribose 1-diphosphate (R01071, EC 2.4.2.17). Catalysed by ATP phosphoribosyltransferase: hisG (Hrubri_4028); ATP phosphoribosyltransferase regulatory subunit: hisZ (Hrubri_2966).
